Glycerophospholipid metabolism in Homo sapiens (part 1 of 2)
Subsystem of ecModel_batch (SysBioChalmers/EnzymeConstrained_humanModels), a genome-scale metabolic model of Homo sapiens. It holds 292 reactions and 79 genes.

- ATP + glycerol => pmet_HMR_0448 in the mitochondria. (arm), encoded by GK5 or GK.
- pmet_HMR_0448 [mitochondria] + 1.6633e-07 prot_Q6ZS86 [extracellular] => ADP [mitochondria] + H+ [mitochondria] + sn-glycerol-3-phosphate [mitochondria]. (No1), encoded by GK5.
- sn-glycerol-3-phosphate + acyl-CoA pool => pmet_HMR_0579 in the mitochondria. (arm), encoded by GPAM or GPAT3 or GPAT4.
- 0.0030259 prot_Q9HCL2 [extracellular] + pmet_HMR_0579 [mitochondria] => CoA [mitochondria] + 1-acylglycerol-3P pool [mitochondria]. (No1), encoded by GPAM.
- 1-acylglycerol-3P pool + acyl-CoA pool => pmet_HMR_0580 in the mitochondria. (arm), encoded by ABHD5 or MBOAT2 or AGPAT5 or AGPAT3 or AGPAT2 or MBOAT1 or LCLAT1 or AGPAT1.
- 1.4172e-07 prot_Q8WTS1 [extracellular] + pmet_HMR_0580 [mitochondria] => CoA [mitochondria] + phosphatidate-CL pool [mitochondria]. (No1), encoded by ABHD5.
- CTP [mitochondria] + H+ [mitochondria] + phosphatidate-CL pool [mitochondria] + 3.1141e-05 prot_O95674 [extracellular] => CDP-diacylglycerol-CL pool [mitochondria] + PPi [mitochondria]. (No1), encoded by CDS2.
- CDP-diacylglycerol-CL pool [mitochondria] + sn-glycerol-3-phosphate [mitochondria] + 2.3148e-05 prot_Q32NB8 [extracellular] => CMP [mitochondria] + H+ [mitochondria] + PGP-CL pool [mitochondria]. (No1), encoded by PGS1.
- H2O + PGP-CL pool => PG-CL pool + Pi in the mitochondria. HMR_0584 (EC 3.1.3.27), no gene assigned.
- CDP-diacylglycerol-CL pool [mitochondria] + PG-CL pool [mitochondria] + 67.7507 prot_Q9UJA2 [extracellular] => CL pool [mitochondria] + CMP [mitochondria] + H+ [mitochondria]. (No1), encoded by CRLS1.
- 1.4172e-07 prot_Q6ZWT7 [extracellular] + pmet_HMR_0580 [mitochondria] => CoA [mitochondria] + phosphatidate-CL pool [mitochondria]. (No2), encoded by MBOAT2.
- 1.4172e-07 prot_Q9NUQ2 [extracellular] + pmet_HMR_0580 [mitochondria] => CoA [mitochondria] + phosphatidate-CL pool [mitochondria]. (No3), encoded by AGPAT5.
- 1.4172e-07 prot_Q9NRZ7 [extracellular] + pmet_HMR_0580 [mitochondria] => CoA [mitochondria] + phosphatidate-CL pool [mitochondria]. (No4), encoded by AGPAT3.
- 1.4172e-07 prot_O15120 [extracellular] + pmet_HMR_0580 [mitochondria] => CoA [mitochondria] + phosphatidate-CL pool [mitochondria]. (No5), encoded by AGPAT2.
- 1.4172e-07 prot_Q6ZNC8 [extracellular] + pmet_HMR_0580 [mitochondria] => CoA [mitochondria] + phosphatidate-CL pool [mitochondria]. (No6), encoded by MBOAT1.
- 1.4172e-07 prot_Q6UWP7 [extracellular] + pmet_HMR_0580 [mitochondria] => CoA [mitochondria] + phosphatidate-CL pool [mitochondria]. (No7), encoded by LCLAT1.
- 1.4172e-07 prot_Q99943 [extracellular] + pmet_HMR_0580 [mitochondria] => CoA [mitochondria] + phosphatidate-CL pool [mitochondria]. (No8), encoded by AGPAT1.
- 0.0030259 prot_Q53EU6 [extracellular] + pmet_HMR_0579 [mitochondria] => CoA [mitochondria] + 1-acylglycerol-3P pool [mitochondria]. (No2), encoded by GPAT3.
- 0.0030259 prot_Q86UL3 [extracellular] + pmet_HMR_0579 [mitochondria] => CoA [mitochondria] + 1-acylglycerol-3P pool [mitochondria]. (No3), encoded by GPAT4.
- pmet_HMR_0448 [mitochondria] + 1.6633e-07 prot_P32189 [extracellular] => ADP [mitochondria] + H+ [mitochondria] + sn-glycerol-3-phosphate [mitochondria]. (No2), encoded by GK.
- ATP + glycerol => pmet_HMR_0450 in the cytosol. (arm), encoded by GK5 or GK.
- 1.6633e-07 prot_Q6ZS86 [extracellular] + pmet_HMR_0450 [cytosol] => ADP [cytosol] + H+ [cytosol] + sn-glycerol-3-phosphate [cytosol]. (No1), encoded by GK5.
- sn-glycerol-3-phosphate [cytosol] + ubiquinone [mitochondria] + 8.3417e-06 prot_P43304 [extracellular] => DHAP [cytosol] + ubiquinol [mitochondria]. (No1), encoded by GPD2.
- DHAP [cytosol] + H+ [cytosol] + NADPH [cytosol] + 1.1574e-06 prot_P21695 [extracellular] => NADP+ [cytosol] + sn-glycerol-3-phosphate [cytosol]. (No1), encoded by GPD1.
- FAD [cytosol] + sn-glycerol-3-phosphate [cytosol] + 8.3417e-06 prot_P43304 [extracellular] => DHAP [cytosol] + FADH2 [cytosol]. (No1), encoded by GPD2.
- DHAP + H+ + NADH => pmet_HMR_0479 in the cytosol. (arm), encoded by GPD1L or GPD1.
- pmet_HMR_0479 [cytosol] + 1.1574e-06 prot_Q8N335 [extracellular] => NAD+ [cytosol] + sn-glycerol-3-phosphate [cytosol]. (No1), encoded by GPD1L.
- sn-glycerol-3-phosphate [cytosol] + CDP-diacylglycerol-CL pool [cytosol] + 2.3148e-05 prot_Q32NB8 [extracellular] => CMP [cytosol] + H+ [cytosol] + PGP-CL pool [cytosol]. Phosphatidyl-CMP: Glycerophosphate Phosphatidyltransferase (No1), encoded by PGS1.
- H2O [cytosol] + PGP-CL pool [cytosol] + 1.0767e-06 prot_Q8WUK0 [extracellular] => Pi [cytosol] + PG-CL pool [cytosol]. Phosphatidylglycerol Phosphate Phosphatase (Homo Sapiens) (No1), encoded by PTPMT1.
- PG-CL pool [cytosol] + CDP-diacylglycerol-CL pool [cytosol] + 67.7507 prot_Q9UJA2 [extracellular] => CL pool [cytosol] + CMP [cytosol] + H+ [cytosol]. Cardiolipin Synthase (Homo Sapiens) (No1), encoded by CRLS1.
- 1.1574e-06 prot_P21695 [extracellular] + pmet_HMR_0479 [cytosol] => NAD+ [cytosol] + sn-glycerol-3-phosphate [cytosol]. (No2), encoded by GPD1.
- 1.6633e-07 prot_P32189 [extracellular] + pmet_HMR_0450 [cytosol] => ADP [cytosol] + H+ [cytosol] + sn-glycerol-3-phosphate [cytosol]. (No2), encoded by GK.
- DHAP + H+ + NADH => pmet_HMR_0481 in the peroxisome. (arm), encoded by GPD1L or GPD1.
- 1.1574e-06 prot_Q8N335 [extracellular] + pmet_HMR_0481 [peroxisome] => NAD+ [peroxisome] + sn-glycerol-3-phosphate [peroxisome]. (No1), encoded by GPD1L.
- 1.1574e-06 prot_P21695 [extracellular] + pmet_HMR_0481 [peroxisome] => NAD+ [peroxisome] + sn-glycerol-3-phosphate [peroxisome]. (No2), encoded by GPD1.
- 1-acylglycerol-3P-bile-PC pool + acyl-CoA-bile-PC pool => pmet_HMR_0594 in the cytosol. (arm), encoded by ABHD5 or MBOAT2 or AGPAT5 or AGPAT3 or AGPAT2 or MBOAT1 or LCLAT1 or AGPAT1.
- 1.4172e-07 prot_Q8WTS1 [extracellular] + pmet_HMR_0594 [cytosol] => CoA [cytosol] + phosphatidate-bile-PC pool [cytosol]. (No1), encoded by ABHD5.
- H2O + phosphatidate-bile-PC pool => pmet_HMR_0602 in the cytosol. (arm), encoded by PLPP1 or LPIN2 or PLPPR2 or LPIN3 or LPIN1 or PLPP2 or PLPP5 or PLPP3 or PLPP4.
- 7.8468e-07 prot_O14494 [extracellular] + pmet_HMR_0602 [cytosol] => 1,2-diacylglycerol-bile-PC pool [cytosol] + Pi [cytosol]. (No1), encoded by PLPP1.
- 1,2-diacylglycerol-bile-PC pool + CDP-choline => pmet_HMR_0468 in the cytosol. (arm), encoded by CHPT1 or CEPT1.
- pmet_HMR_0468 [cytosol] + 0.99562 prot_Q8WUD6 [extracellular] => bile-PC pool [cytosol] + CMP [cytosol] + H+ [cytosol]. (No1), encoded by CHPT1.
- pmet_HMR_0468 [cytosol] + 0.0046975 prot_Q9Y6K0 [extracellular] => bile-PC pool [cytosol] + CMP [cytosol] + H+ [cytosol]. (No2), encoded by CEPT1.
- 7.8468e-07 prot_Q92539 [extracellular] + pmet_HMR_0602 [cytosol] => 1,2-diacylglycerol-bile-PC pool [cytosol] + Pi [cytosol]. (No2), encoded by LPIN2.
- 7.8468e-07 prot_Q96GM1 [extracellular] + pmet_HMR_0602 [cytosol] => 1,2-diacylglycerol-bile-PC pool [cytosol] + Pi [cytosol]. (No3), encoded by PLPPR2.
- 7.8468e-07 prot_Q9BQK8 [extracellular] + pmet_HMR_0602 [cytosol] => 1,2-diacylglycerol-bile-PC pool [cytosol] + Pi [cytosol]. (No4), encoded by LPIN3.
- 7.8468e-07 prot_Q14693 [extracellular] + pmet_HMR_0602 [cytosol] => 1,2-diacylglycerol-bile-PC pool [cytosol] + Pi [cytosol]. (No5), encoded by LPIN1.
- 7.8468e-07 prot_O43688 [extracellular] + pmet_HMR_0602 [cytosol] => 1,2-diacylglycerol-bile-PC pool [cytosol] + Pi [cytosol]. (No6), encoded by PLPP2.
- 7.8468e-07 prot_Q8NEB5 [extracellular] + pmet_HMR_0602 [cytosol] => 1,2-diacylglycerol-bile-PC pool [cytosol] + Pi [cytosol]. (No7), encoded by PLPP5.
- 7.8468e-07 prot_O14495 [extracellular] + pmet_HMR_0602 [cytosol] => 1,2-diacylglycerol-bile-PC pool [cytosol] + Pi [cytosol]. (No8), encoded by PLPP3.
- 7.8468e-07 prot_Q5VZY2 [extracellular] + pmet_HMR_0602 [cytosol] => 1,2-diacylglycerol-bile-PC pool [cytosol] + Pi [cytosol]. (No9), encoded by PLPP4.
- 1.4172e-07 prot_Q6ZWT7 [extracellular] + pmet_HMR_0594 [cytosol] => CoA [cytosol] + phosphatidate-bile-PC pool [cytosol]. (No2), encoded by MBOAT2.
- 1.4172e-07 prot_Q9NUQ2 [extracellular] + pmet_HMR_0594 [cytosol] => CoA [cytosol] + phosphatidate-bile-PC pool [cytosol]. (No3), encoded by AGPAT5.
- 1.4172e-07 prot_Q9NRZ7 [extracellular] + pmet_HMR_0594 [cytosol] => CoA [cytosol] + phosphatidate-bile-PC pool [cytosol]. (No4), encoded by AGPAT3.
- 1.4172e-07 prot_O15120 [extracellular] + pmet_HMR_0594 [cytosol] => CoA [cytosol] + phosphatidate-bile-PC pool [cytosol]. (No5), encoded by AGPAT2.
- 1.4172e-07 prot_Q6ZNC8 [extracellular] + pmet_HMR_0594 [cytosol] => CoA [cytosol] + phosphatidate-bile-PC pool [cytosol]. (No6), encoded by MBOAT1.
- 1.4172e-07 prot_Q6UWP7 [extracellular] + pmet_HMR_0594 [cytosol] => CoA [cytosol] + phosphatidate-bile-PC pool [cytosol]. (No7), encoded by LCLAT1.
- 1.4172e-07 prot_Q99943 [extracellular] + pmet_HMR_0594 [cytosol] => CoA [cytosol] + phosphatidate-bile-PC pool [cytosol]. (No8), encoded by AGPAT1.
- CDP-diacylglycerol-LD-PI pool [endoplasmic reticulum] + inositol [endoplasmic reticulum] + 2.0425e-05 prot_O14735 [extracellular] => CMP [endoplasmic reticulum] + H+ [endoplasmic reticulum] + PI pool [endoplasmic reticulum]. (No1), encoded by CDIPT.
- acylglycerone-phosphate [peroxisome] + Hydroxy Alkyl Chain [peroxisome] + 2.8935e-08 prot_O00116 [extracellular] => alkyl-glycerone-3-phosphate [peroxisome] + H+ [peroxisome] + fatty acid pool [peroxisome]. (No1), encoded by AGPS.
- ATP + glycerone + 6.0518e-05 prot_Q3LXA3 => ADP + DHAP + H+ in the extracellular. (No1), encoded by TKFC.
- acetylcholine + H2O + 1.9384e-07 prot_P06276 => acetate + choline + H+ in the extracellular. (No1), encoded by BCHE.
- H2O + PC-LD pool => pmet_HMR_8523 in the Golgi apparatus. (arm), encoded by PLD1 or PLD3 or PLD2.
- 0.00029869 prot_Q13393 [extracellular] + pmet_HMR_8523 [Golgi apparatus] => choline [Golgi apparatus] + H+ [Golgi apparatus] + phosphatidate-LD-PC pool [Golgi apparatus]. (No1), encoded by PLD1.
- 0.00029869 prot_Q8IV08 [extracellular] + pmet_HMR_8523 [Golgi apparatus] => choline [Golgi apparatus] + H+ [Golgi apparatus] + phosphatidate-LD-PC pool [Golgi apparatus]. (No2), encoded by PLD3.
- 0.00029869 prot_O14939 [extracellular] + pmet_HMR_8523 [Golgi apparatus] => choline [Golgi apparatus] + H+ [Golgi apparatus] + phosphatidate-LD-PC pool [Golgi apparatus]. (No3), encoded by PLD2.
- CTP [mitochondria] + H+ [mitochondria] + phosphatidate-LD-PI pool [mitochondria] + 3.1141e-05 prot_O95674 [extracellular] => PPi [mitochondria] + CDP-diacylglycerol-LD-PI pool [mitochondria]. Phosphatidate Cytidylyltransferase (No1), encoded by CDS2.
- PE-LD pool [endoplasmic reticulum] + 3 SAM [endoplasmic reticulum] + 9.7012e-06 prot_Q9UBM1 [extracellular] => 3 H+ [endoplasmic reticulum] + PC-LD pool [endoplasmic reticulum] + 3 SAH [endoplasmic reticulum]. Phosphatidylethanolamine N-Methyltransferase (No1), encoded by PEMT.
- H2O + PC-LD pool => pmet_HMR_8525 in the endoplasmic reticulum. (arm), encoded by PLD1 or PLD3 or PLD2.
- 0.00029869 prot_Q13393 [extracellular] + pmet_HMR_8525 [endoplasmic reticulum] => choline [endoplasmic reticulum] + H+ [endoplasmic reticulum] + phosphatidate-LD-PC pool [endoplasmic reticulum]. (No1), encoded by PLD1.
- 0.00029869 prot_Q8IV08 [extracellular] + pmet_HMR_8525 [endoplasmic reticulum] => choline [endoplasmic reticulum] + H+ [endoplasmic reticulum] + phosphatidate-LD-PC pool [endoplasmic reticulum]. (No2), encoded by PLD3.
- 0.00029869 prot_O14939 [extracellular] + pmet_HMR_8525 [endoplasmic reticulum] => choline [endoplasmic reticulum] + H+ [endoplasmic reticulum] + phosphatidate-LD-PC pool [endoplasmic reticulum]. (No3), encoded by PLD2.
- H+ [mitochondria] + PS-LD pool [mitochondria] + 0.0052083 prot_Q9UG56 [extracellular] => CO2 [mitochondria] + PE-LD pool [mitochondria]. Phosphatidylserine Decarboxylase (No1), encoded by PISD.
- PE-LD pool [mitochondria] + 3 SAM [mitochondria] + 9.7012e-06 prot_Q9UBM1 [extracellular] => 3 H+ [mitochondria] + 3 SAH [mitochondria] + PC-LD pool [mitochondria]. Phosphatidylethanolamine N-Methyltransferase (No1), encoded by PEMT.
- H2O [mitochondria] + PC-LD pool [mitochondria] + 0.00029869 prot_Q13393 [extracellular] => choline [mitochondria] + H+ [mitochondria] + phosphatidate-LD-PC pool [mitochondria]. Choline Phosphatase (No1), encoded by PLD1.
- alkyl-glycerone-3-phosphate [cytosol] + H+ [cytosol] + NADPH [cytosol] + 4.2735e-05 prot_P14550 [extracellular] => NADP+ [cytosol] + 1-Alkyl-Sn-Glycerol 3-Phosphate [cytosol]. Alcohol Dehydrogenase (NADP+) (No1), encoded by AKR1A1.
- alkyl-glycerone-3-phosphate + 2 H+ + NADPH + fatty acid pool => 2-acyl-1-alkyl-sn-glycero-3-phosphate + H2O + NADP+ in the cytosol. HMR_7597, no gene assigned.
- 1-acylglycerol-3P pool + acyl-CoA pool => pmet_HMR_0589 in the cytosol. (arm), encoded by ABHD5 or MBOAT2 or AGPAT5 or AGPAT3 or AGPAT2 or MBOAT1 or LCLAT1 or AGPAT1.
- 1.4172e-07 prot_Q8WTS1 [extracellular] + pmet_HMR_0589 [cytosol] => CoA [cytosol] + phosphatidate-LD-PC pool [cytosol]. (No1), encoded by ABHD5.
- H2O + phosphatidate-LD-PC pool => pmet_HMR_0597 in the cytosol. (arm), encoded by PLPP1 or LPIN2 or PLPPR2 or LPIN3 or LPIN1 or PLPP2 or PLPP5 or PLPP3 or PLPP4.
- 7.8468e-07 prot_O14494 [extracellular] + pmet_HMR_0597 [cytosol] => 1,2-diacylglycerol-LD-PC pool [cytosol] + Pi [cytosol]. (No1), encoded by PLPP1.
- 1,2-diacylglycerol-LD-PC pool + CDP-choline => pmet_HMR_0625 in the cytosol. (arm), encoded by CHPT1 or CEPT1.
- 0.99562 prot_Q8WUD6 [extracellular] + pmet_HMR_0625 [cytosol] => CMP [cytosol] + H+ [cytosol] + PC-LD pool [cytosol]. (No1), encoded by CHPT1.
- PC-LD pool [cytosol] + serine [cytosol] + 0.00033333 prot_P48651 [extracellular] => choline [cytosol] + PS-LD pool [cytosol]. (No1), encoded by PTDSS1.
- ATP + choline => pmet_HMR_0636 in the cytosol. (arm), encoded by CHKB or CHKA.
- pmet_HMR_0636 [cytosol] + 3.6155e-06 prot_Q9Y259 [extracellular] => ADP [cytosol] + H+ [cytosol] + phosphocholine [cytosol]. (No1), encoded by CHKB.
- CTP [cytosol] + H+ [cytosol] + phosphocholine [cytosol] + 8.3417e-06 prot_P49585 [extracellular] => CDP-choline [cytosol] + PPi [cytosol]. (No1), encoded by PCYT1A.
- pmet_HMR_0636 [cytosol] + 3.6155e-06 prot_P35790 [extracellular] => ADP [cytosol] + H+ [cytosol] + phosphocholine [cytosol]. (No2), encoded by CHKA.
- acetyl-CoA [cytosol] + choline [cytosol] + 4.9751e-06 prot_P28329 [extracellular] => acetylcholine [cytosol] + CoA [cytosol]. (No1), encoded by CHAT.
- acetylcholine [cytosol] + H2O [cytosol] + 1.9384e-07 prot_P06276 [extracellular] => acetate [cytosol] + choline [cytosol] + H+ [cytosol]. (No1), encoded by BCHE.
- H+ [cytosol] + PS-LD pool [cytosol] + 0.0052083 prot_Q9UG56 [extracellular] => CO2 [cytosol] + PE-LD pool [cytosol]. (No1), encoded by PISD.
- PE-LD pool [cytosol] + serine [cytosol] + 0.00033333 prot_Q9BVG9 [extracellular] => ethanolamine [cytosol] + PS-LD pool [cytosol]. (No1), encoded by PTDSS2.
- ATP + ethanolamine => pmet_HMR_0648 in the cytosol. (arm), encoded by CHKB or CHKA or ETNK1 or ETNK2.
- 5.1071e-06 prot_Q9Y259 [extracellular] + pmet_HMR_0648 [cytosol] => ADP [cytosol] + ethanolamine-phosphate [cytosol] + H+ [cytosol]. (No1), encoded by CHKB.
- CTP [cytosol] + ethanolamine-phosphate [cytosol] + H+ [cytosol] + 0.0011111 prot_Q99447 [extracellular] => CDP-ethanolamine [cytosol] + PPi [cytosol]. (No1), encoded by PCYT2.
- 1,2-diacylglycerol-LD-PE pool + CDP-ethanolamine => pmet_HMR_0614 in the cytosol. (arm), encoded by CEPT1 or SELENOI.
- 0.0046975 prot_Q9Y6K0 [extracellular] + pmet_HMR_0614 [cytosol] => CMP [cytosol] + H+ [cytosol] + PE-LD pool [cytosol]. (No1), encoded by CEPT1.
- H2O + PE-LD pool => pmet_HMR_0642 in the cytosol. (arm), encoded by PLD1 or PLD3 or PLD2.
- 0.00029869 prot_Q13393 [extracellular] + pmet_HMR_0642 [cytosol] => ethanolamine [cytosol] + H+ [cytosol] + phosphatidate-LD-PE pool [cytosol]. (No1), encoded by PLD1.
- H2O + phosphatidate-LD-PE pool => pmet_HMR_0598 in the cytosol. (arm), encoded by PLPP1 or LPIN2 or PLPPR2 or LPIN3 or LPIN1 or PLPP2 or PLPP5 or PLPP3 or PLPP4.
- 7.8468e-07 prot_O14494 [extracellular] + pmet_HMR_0598 [cytosol] => 1,2-diacylglycerol-LD-PE pool [cytosol] + Pi [cytosol]. (No1), encoded by PLPP1.
- 7.8468e-07 prot_Q92539 [extracellular] + pmet_HMR_0598 [cytosol] => 1,2-diacylglycerol-LD-PE pool [cytosol] + Pi [cytosol]. (No2), encoded by LPIN2.
- 7.8468e-07 prot_Q96GM1 [extracellular] + pmet_HMR_0598 [cytosol] => 1,2-diacylglycerol-LD-PE pool [cytosol] + Pi [cytosol]. (No3), encoded by PLPPR2.
- 7.8468e-07 prot_Q9BQK8 [extracellular] + pmet_HMR_0598 [cytosol] => 1,2-diacylglycerol-LD-PE pool [cytosol] + Pi [cytosol]. (No4), encoded by LPIN3.
- 7.8468e-07 prot_Q14693 [extracellular] + pmet_HMR_0598 [cytosol] => 1,2-diacylglycerol-LD-PE pool [cytosol] + Pi [cytosol]. (No5), encoded by LPIN1.
- 7.8468e-07 prot_O43688 [extracellular] + pmet_HMR_0598 [cytosol] => 1,2-diacylglycerol-LD-PE pool [cytosol] + Pi [cytosol]. (No6), encoded by PLPP2.
- 7.8468e-07 prot_Q8NEB5 [extracellular] + pmet_HMR_0598 [cytosol] => 1,2-diacylglycerol-LD-PE pool [cytosol] + Pi [cytosol]. (No7), encoded by PLPP5.
- 7.8468e-07 prot_O14495 [extracellular] + pmet_HMR_0598 [cytosol] => 1,2-diacylglycerol-LD-PE pool [cytosol] + Pi [cytosol]. (No8), encoded by PLPP3.
- 7.8468e-07 prot_Q5VZY2 [extracellular] + pmet_HMR_0598 [cytosol] => 1,2-diacylglycerol-LD-PE pool [cytosol] + Pi [cytosol]. (No9), encoded by PLPP4.
- 0.00029869 prot_Q8IV08 [extracellular] + pmet_HMR_0642 [cytosol] => ethanolamine [cytosol] + H+ [cytosol] + phosphatidate-LD-PE pool [cytosol]. (No2), encoded by PLD3.
- 0.00029869 prot_O14939 [extracellular] + pmet_HMR_0642 [cytosol] => ethanolamine [cytosol] + H+ [cytosol] + phosphatidate-LD-PE pool [cytosol]. (No3), encoded by PLD2.
- H2O + PE-LD pool => pmet_HMR_0643 in the cytosol. (arm), encoded by PLA2G4C or PLA2G4A or PLA2G12A or PLB1 or JMJD7-PLA2G4B or PLAAT3 or PLA2G6 or PLA2G4B.
- 1.3275e-08 prot_Q9UP65 [extracellular] + pmet_HMR_0643 [cytosol] => 1-acyl-PE pool [cytosol] + H+ [cytosol] + fatty acid pool [cytosol]. (No1), encoded by PLA2G4C.
- 1-acyl-PE pool + acyl-CoA pool => pmet_HMR_0644 in the cytosol. (arm), encoded by LPCAT2 or LPCAT3 or LPCAT1 or LPCAT4.
- 0.00038389 prot_Q7L5N7 [extracellular] + pmet_HMR_0644 [cytosol] => CoA [cytosol] + PE-LD pool [cytosol]. (No1), encoded by LPCAT2.
- PE-LD pool [cytosol] + SAM [cytosol] + 9.7012e-06 prot_Q9UBM1 [extracellular] => H+ [cytosol] + PE-NME-LD pool [cytosol] + SAH [cytosol]. (No1), encoded by PEMT.
- PE-NME-LD pool [cytosol] + SAM [cytosol] + 9.7012e-06 prot_Q9UBM1 [extracellular] => H+ [cytosol] + PPE-NME2-LD pool [cytosol] + SAH [cytosol]. (No1), encoded by PEMT.
- PPE-NME2-LD pool [cytosol] + SAM [cytosol] + 9.7012e-06 prot_Q9UBM1 [extracellular] => H+ [cytosol] + PC-LD pool [cytosol] + SAH [cytosol]. (No1), encoded by PEMT.
- H2O + PC-LD pool => pmet_HMR_0629 in the cytosol. (arm), encoded by PLD1 or PLD3 or PLD2 or PLD6.
- pmet_HMR_0629 [cytosol] + 0.00029869 prot_Q13393 [extracellular] => choline [cytosol] + H+ [cytosol] + phosphatidate-LD-PC pool [cytosol]. (No1), encoded by PLD1.
- pmet_HMR_0629 [cytosol] + 0.00029869 prot_Q8IV08 [extracellular] => choline [cytosol] + H+ [cytosol] + phosphatidate-LD-PC pool [cytosol]. (No2), encoded by PLD3.
- pmet_HMR_0629 [cytosol] + 0.00029869 prot_O14939 [extracellular] => choline [cytosol] + H+ [cytosol] + phosphatidate-LD-PC pool [cytosol]. (No3), encoded by PLD2.
- pmet_HMR_0629 [cytosol] + 2.2011e-08 prot_Q8N2A8 [extracellular] => choline [cytosol] + H+ [cytosol] + phosphatidate-LD-PC pool [cytosol]. (No4), encoded by PLD6.
- H2O + PC-LD pool => pmet_HMR_0630 in the cytosol. (arm), encoded by PLA2G4C or PLA2G4A or PLA2G12A or PLB1 or JMJD7-PLA2G4B or PLAAT3 or PLA2G6 or PLA2G4B.
- 1.3275e-08 prot_Q9UP65 [extracellular] + pmet_HMR_0630 [cytosol] => 2-lysolecithin pool [cytosol] + H+ [cytosol] + fatty acid pool [cytosol]. (No1), encoded by PLA2G4C.
- 2-lysolecithin pool + acyl-CoA pool => pmet_HMR_0632 in the cytosol. (arm), encoded by LPCAT2 or LPCAT3 or LPCAT1 or LPCAT4.
- 0.00038389 prot_Q7L5N7 [extracellular] + pmet_HMR_0632 [cytosol] => CoA [cytosol] + PC-LD pool [cytosol]. (No1), encoded by LPCAT2.
- cholesterol [cytosol] + PC-LD pool [cytosol] + 3.3102e-06 prot_P04180 [extracellular] => 2-lysolecithin pool [cytosol] + cholesterol-ester pool [cytosol]. (No1), encoded by LCAT.
- 2-lysolecithin pool + H2O => pmet_HMR_0633 in the cytosol. (arm), encoded by LYPLA2 or PNPLA6 or PLA2G15 or PLA2G4A or LYPLA1 or PNPLA8 or PLB1 or CLCF1.
- pmet_HMR_0633 [cytosol] + 1.5964e-07 prot_O95372 [extracellular] => H+ [cytosol] + sn-glycerol-3-PC [cytosol] + fatty acid pool [cytosol]. (No1), encoded by LYPLA2.
- H2O [cytosol] + sn-glycerol-3-PC [cytosol] + 1.2626e-06 prot_Q9NPB8 [extracellular] => choline [cytosol] + H+ [cytosol] + sn-glycerol-3-phosphate [cytosol]. (No1), encoded by GPCPD1.
- H2O [cytosol] + sn-glycerol-3-PC [cytosol] + 1.2626e-06 prot_Q9NPB8 [extracellular] => choline [cytosol] + H+ [cytosol] + Glycerol 2-Phosphate [cytosol]. Glycerophosphocholine Phosphodiesterase (No1), encoded by GPCPD1.
- pmet_HMR_0633 [cytosol] + 4.6962e-06 prot_Q8IY17 [extracellular] => H+ [cytosol] + sn-glycerol-3-PC [cytosol] + fatty acid pool [cytosol]. (No2), encoded by PNPLA6.
- 1.4172e-07 prot_Q8NCC3 [extracellular] + pmet_HMR_0633 [cytosol] => H+ [cytosol] + sn-glycerol-3-PC [cytosol] + fatty acid pool [cytosol]. (No3), encoded by PLA2G15.
- 1.3275e-08 prot_P47712 [extracellular] + pmet_HMR_0633 [cytosol] => H+ [cytosol] + sn-glycerol-3-PC [cytosol] + fatty acid pool [cytosol]. (No4), encoded by PLA2G4A.
- pmet_HMR_0633 [cytosol] + 1.5964e-07 prot_O75608 [extracellular] => H+ [cytosol] + sn-glycerol-3-PC [cytosol] + fatty acid pool [cytosol]. (No5), encoded by LYPLA1.
- pmet_HMR_0633 [cytosol] + 4.6962e-06 prot_Q9NP80 [extracellular] => H+ [cytosol] + sn-glycerol-3-PC [cytosol] + fatty acid pool [cytosol]. (No6), encoded by PNPLA8.
- 1.3275e-08 prot_Q6P1J6 [extracellular] + pmet_HMR_0633 [cytosol] => H+ [cytosol] + sn-glycerol-3-PC [cytosol] + fatty acid pool [cytosol]. (No7), encoded by PLB1.
- pmet_HMR_0633 [cytosol] + 1.3275e-08 prot_Q9UBD9 [extracellular] => H+ [cytosol] + sn-glycerol-3-PC [cytosol] + fatty acid pool [cytosol]. (No8), encoded by CLCF1.
- 0.00038389 prot_Q6P1A2 [extracellular] + pmet_HMR_0632 [cytosol] => CoA [cytosol] + PC-LD pool [cytosol]. (No2), encoded by LPCAT3.
- 0.00038389 prot_Q8NF37 [extracellular] + pmet_HMR_0632 [cytosol] => CoA [cytosol] + PC-LD pool [cytosol]. (No3), encoded by LPCAT1.
- 0.00038389 prot_Q643R3 [extracellular] + pmet_HMR_0632 [cytosol] => CoA [cytosol] + PC-LD pool [cytosol]. (No4), encoded by LPCAT4.
- 1.3275e-08 prot_P47712 [extracellular] + pmet_HMR_0630 [cytosol] => 2-lysolecithin pool [cytosol] + H+ [cytosol] + fatty acid pool [cytosol]. (No2), encoded by PLA2G4A.
- 1.3275e-08 prot_Q9BZM1 [extracellular] + pmet_HMR_0630 [cytosol] => 2-lysolecithin pool [cytosol] + H+ [cytosol] + fatty acid pool [cytosol]. (No3), encoded by PLA2G12A.
- 1.3275e-08 prot_Q6P1J6 [extracellular] + pmet_HMR_0630 [cytosol] => 2-lysolecithin pool [cytosol] + H+ [cytosol] + fatty acid pool [cytosol]. (No4), encoded by PLB1.
- 0.00025253 prot_P53816 [extracellular] + pmet_HMR_0630 [cytosol] => 2-lysolecithin pool [cytosol] + H+ [cytosol] + fatty acid pool [cytosol]. (No5), encoded by PLAAT3.
- 1.3275e-08 prot_O60733 [extracellular] + pmet_HMR_0630 [cytosol] => 2-lysolecithin pool [cytosol] + H+ [cytosol] + fatty acid pool [cytosol]. (No6), encoded by PLA2G6.